ModelinRefCondition_mgdg181_9_c (bgoli/cbmpy-dev): Membrane Lipid Metabolism
Organism: an organism or community that the file does not name
3 reactions.
The model file names no subsystems; reactions are grouped by the subsystem or pathway that their identifiers have in BiGG, VMH, KEGG or MetaCyc, so a group may be only a fragment of its pathway.

1. beta-ketoacyl-ACP synthase, EC 2.3.1.-, 2.3.1.179, 2.3.1.180
   H+ + Malonyl-[acyl-carrier protein] + Acetyl-ACP → CO2 + Acetoacetyl-ACP + acyl carrier protein  (cytosol)

2. Malonyl-CoA-ACP transacylase, EC 2.3.1.-, 2.3.1.0, 2.3.1.39
   acyl carrier protein + Malonyl-CoA ⇌ Malonyl-[acyl-carrier protein] + Coenzyme A  (cytosol)

3. beta-ketoacyl-ACP synthase (2), EC 2.3.1.180
   H+ + Malonyl-[acyl-carrier protein] + Acetyl-CoA → CO2 + Acetoacetyl-ACP + Coenzyme A  (cytosol)